Gut microbiome atlas model msp_0044: Lysine biosynthesis
Organism: Hungatella hathewayi 1 (metagenomic species pangenome msp_0044)
15 reactions.
The model file names no subsystems; reactions are grouped by the subsystem or pathway that their identifiers have in BiGG, VMH, KEGG or MetaCyc, so a group may be only a fragment of its pathway.

- H2O + Acetyl-CoA + 2-Oxoglutarate → CoA + H+ + Homocitrate in the cytosol. 2-Hydroxybutane-1,2,4-tricarboxylate 2-oxoglutarate-lyase (EC 2.3.3.14, 4.1.3.21), no gene assigned.
- 2-Oxoglutarate + L-2-Aminoadipate ⇌ L-Glutamate + 2-Oxoadipate in the cytosol. L-2-Aminoadipate:2-oxoglutarate aminotransferase (EC 2.6.1.39), no gene assigned.
- 2-Oxoglutarate + N-acetyl-LL-2,6-diaminopimelate ⇌ L-Glutamate + L-2-Acetamido-6-oxopimelate in the cytosol. Acetyl-L,L-diaminopimelate aminotransferase (EC 2.6.1.-), no gene assigned.
- 2-Oxoglutarate + N-Succinyl-L-2,6-diaminopimelate ⇌ L-Glutamate + N-Succinyl-L-2-amino-6-oxopimelate in the cytosol. N-Succinyl-L-2,6-diaminoheptanedioate:2-ocoglytarate (EC 2.6.1.17), no gene assigned.
- H2O + Acetyl-CoA + tetrahydrodipicolinate ⇌ CoA + L-2-Acetamido-6-oxopimelate in the cytosol. Acetyl-CoA:L-2,3,4,5-tetrahydrodipicolinate N2-acetyltransferase (EC 2.3.1.89), no gene assigned.
- H2O + N-acetyl-LL-2,6-diaminopimelate → Acetate + LL-2,6-Diaminopimelate in the cytosol. N6-Acetyl-LL-2,6-diaminoheptanedioate amidohydrolase (EC 3.5.1.47), no gene assigned.
- H2O + N-Succinyl-L-2,6-diaminopimelate ⇌ Succinate + LL-2,6-Diaminopimelate in the cytosol. N-Succinyl-LL-2,6-diaminoheptanedioate amidohydrolase (EC 3.5.1.18), no gene assigned.
- LL-2,6-Diaminopimelate ⇌ meso-2,6-Diaminopimelate in the cytosol. LL-2,6-Diaminoheptanedioate 2-epimerase (EC 5.1.1.7), no gene assigned.
- H+ + meso-2,6-Diaminopimelate → CO2 + L-Lysine in the cytosol. meso-2,6-Diaminoheptanedioate carboxy-lyase (EC 4.1.1.20), no gene assigned.
- H2O + NADP + meso-2,6-Diaminopimelate ⇌ NADPH + NH3 + H+ + L-2-Amino-6-oxopimelate in the cytosol. meso-2,6-diaminoheptanedioate:NADP+ oxidoreductase (deaminating) (EC 1.4.1.16), no gene assigned.
- ATP + meso-2,6-Diaminopimelate + UDP-N-acetylmuramoyl-L-alanyl-D-glutamate → ADP + Phosphate + H+ + UDP-N-acetylmuramoyl-L-alanyl-D-gamma-glutamyl-meso-2-6-diaminopimelate in the cytosol. UDP-N-acetylmuramoyl-L-alanyl-D-glutamate:meso-2,6- (EC 6.3.2.13), no gene assigned.
- ATP + Ala-Ala + UDP-N-acetylmuramoyl-L-alanyl-D-gamma-glutamyl-meso-2-6-diaminopimelate → ADP + Phosphate + H+ + UDP-N-acetylmuramoyl-L-alanyl-D-glutamyl-6-carboxy-L-lysyl-D-alanyl- D-alanine in the cytosol. UDP-N-acetylmuramoyl-L-alanyl-D-glutamyl-meso-2,6- (EC 6.3.2.10, 6.3.2.15), no gene assigned.
- 2-Oxoglutarate + LL-2,6-Diaminopimelate → H2O + L-Glutamate + H+ + tetrahydrodipicolinate in the cytosol. LL-2,6-diaminoheptanedioate:2-oxoglutarate aminotransferase (EC 2.6.1.83), no gene assigned.
- NAD + tetrahydrodipicolinate ⇌ NADH + H+ + Dihydrodipicolinate in the cytosol. 2,3,4,5-Tetrahydrodipicolinate:NAD+ oxidoreductase (EC 1.3.1.26), no gene assigned.
- NADP + tetrahydrodipicolinate ⇌ NADPH + H+ + Dihydrodipicolinate in the cytosol. 2,3,4,5-Tetrahydrodipicolinate:NADP+ oxidoreductase (EC 1.3.1.26), no gene assigned.